One subsystem of filtered-Reactions.tbl (DriesClose/Validation-PaRMMoSaHN), a genome-scale metabolic model of an organism or community that the file does not name: 6 reactions and 6 genes.

- H+ + NADH + L-Aspartate4-semialdehyde → NAD + L-Homoserine in the cytosol. L-Homoserine:NAD+ oxidoreductase (EC 1.1.1.3), encoded by HFBJIN_08400.
- ATP + L-Homoserine → H+ + ADP + O-Phospho-L-homoserine in the cytosol. ATP:L-homoserine O-phosphotransferase (EC 2.7.1.39), encoded by HFBJIN_07225.
- H2O + O-Phospho-L-homoserine ⇌ Phosphate + L-Threonine in the cytosol. O-phospho-L-homoserine phosphate-lyase (adding water;L-threonine-forming) (EC 4.2.3.1), encoded by HFBJIN_01270 or HFBJIN_07220.
- H+ + NADPH + L-Aspartate4-semialdehyde → NADP + L-Homoserine in the cytosol. L-Homoserine:NADP+ oxidoreductase (EC 1.1.1.3), encoded by HFBJIN_08400.
- Phosphate + NADP + L-Aspartate4-semialdehyde ⇌ H+ + NADPH + 4-Phospho-L-aspartate in the cytosol. L-Aspartate-4-semialdehyde:NADP+ oxidoreductase (phosphorylating) (EC 1.2.1.11), encoded by HFBJIN_02905 or HFBJIN_09285.
- H2O + 4-(Phosphonooxy)-threonine ⇌ Phosphate + 4-Hydroxy-L-threonine in the cytosol. O-Phospho-4-hydroxy-L-threonine phospho-lyase (adding water) (EC 4.2.3.1), encoded by HFBJIN_01270 or HFBJIN_07220.

Subsystem: THRBIOSYN-GS